Cardiolipin Biosynthesis CL(i-12:0/i-18:0/a-15:0/i-19:0)[rac] (SMP0461885, PW480662)

Organism: Homo sapiens
Category: Metabolite Pathway / Metabolic

Description:
Cardiolipin (CL) is an important component of the inner mitochondrial membrane where it constitutes about 20% of the total lipid composition. It is essential for the optimal function of numerous enzymes that are involved in mitochondrial energy metabolism (Wikipedia). Cardiolipin biosynthesis occurs mainly in the mitochondria, but there also exists an alternative synthesis route for CDP-diacylglycerol that takes place in the endoplasmic reticulum. This second route may supplement this pathway. All membrane-localized enzymes are coloured dark green in the image. First, dihydroxyacetone phosphate (or glycerone phosphate) from glycolysis is used by the cytosolic enzyme glycerol-3-phosphate dehydrogenase [NAD(+)] to synthesize sn-glycerol 3-phosphate. Second, the mitochondrial outer membrane enzyme glycerol-3-phosphate acyltransferase esterifies an acyl-group to the sn-1 position of sn-glycerol 3-phosphate to form 1-acyl-sn-glycerol 3-phosphate (lysophosphatidic acid or LPA). Third, the enzyme 1-acyl-sn-glycerol-3-phosphate acyltransferase converts LPA into phosphatidic acid (PA or 1,2-diacyl-sn-glycerol 3-phosphate) by esterifying an acyl-group to the sn-2 position of the glycerol backbone. PA is then transferred to the inner mitochondrial membrane to continue cardiolipin synthesis. Fourth, magnesium-dependent phosphatidate cytidylyltransferase catalyzes the conversion of PA into CDP-diacylglycerol. Fifth, CDP-diacylglycerol--glycerol-3-phosphate 3-phosphatidyltransferase synthesizes phosphatidylglycerophosphate (PGP). Sixth, phosphatidylglycerophosphatase and protein-tyrosine phosphatase dephosphorylates PGP to form phosphatidylglycerol (PG). Last, cardiolipin synthase catalyzes the synthesis of cardiolipin by transferring a phosphatidyl group from a second CDP-diacylglycerol to PG. It requires a divalent metal cation cofactor.

Reactions among these elements:
1. Dihydroxyacetone phosphate + NADH => Glycerol 3-phosphate + NAD; enzyme: Glycerol-3-phosphate dehydrogenase [NAD(+)], cytoplasmic (GPD1)
2. Isododecanoyl-CoA + Glycerol 3-phosphate => Coenzyme A + LysoPA(i-12:0/0:0); enzyme: Glycerol-3-phosphate acyltransferase (GPAM)
3. LysoPA(i-12:0/0:0) + Isooctadecanoyl-CoA => PA(i-12:0/i-18:0) + Coenzyme A; enzyme: 1-Acyl-sn-glycerol-3-phosphate acyltransferase epsilon (AGPAT5)
4. Cytidine triphosphate + PA(i-12:0/i-18:0) => Pyrophosphate + CDP-DG(i-12:0/i-18:0); enzyme: Phosphatidate cytidylyltransferase 2 (CDS2)
5. CDP-DG(i-12:0/i-18:0) + Glycerol 3-phosphate => PGP(i-12:0/i-18:0) + Cytidine monophosphate; enzyme: CDP-diacylglycerol--glycerol-3-phosphate 3-phosphatidyltransferase, mitochondrial (PGS1)

Proteins:
Glycerol-3-phosphate dehydrogenase [NAD(+)], cytoplasmic (GPD1, P21695); 1-Acyl-sn-glycerol-3-phosphate acyltransferase epsilon (AGPAT5, Q9NUQ2); Phosphatidate cytidylyltransferase 2 (CDS2, O95674); CDP-diacylglycerol--glycerol-3-phosphate 3-phosphatidyltransferase, mitochondrial (PGS1, Q32NB8); Phosphatidylglycerophosphatase and protein-tyrosine phosphatase 1 (PTPMT1, Q8WUK0); Cardiolipin synthase (CRLS1, Q9UJA2); Glycerol-3-phosphate acyltransferase

Genes in the diagram:
GPAM

Metabolites:
CDP-DG(a-15:0/i-19:0); CDP-DG(i-12:0/i-18:0); Coenzyme A; Cytidine monophosphate; Cytidine triphosphate; Dihydroxyacetone phosphate; Glycerol 3-phosphate; Hydrogen Ion; Isododecanoyl-CoA; Isooctadecanoyl-CoA; LysoPA(i-12:0/0:0); NAD; NADH; PA(i-12:0/i-18:0); PG(16:0/16:0); PGP(i-12:0/i-18:0); Phosphate; Pyrophosphate; Water

References:
PMID 16678169, PMID 21173190, PMID 22409430, PMID 18238778, PMID 16460752, PMID 24549054, PMID 7772607, PMID 14702039, PMID 17974005